# Adenine and Adenosine Salvage III (PW548158)

Organism: Escherichia coli str. K-12 substr. MG1655
Category: Metabolic
Propagated by homology from PW002072

## Summary
Adenosine is first incorporated into the cytosol through either a nupG or a nupC transporter. Once in the cytosol, adenosine is degraded into adenine by reacting with a water and a adenosine nucleosidase, releasing a D-ribofuranose and a adenine. The adenine then reacts with a PRPP through a adenine phosphoribosyltransferase resulting in the release of a pyrophosphate and an AMP . The AMP in turn reacts with a water molecule through a AMP nucleosidase resulting in the release of a D-ribofuranose 5-phosphate and a adenine.